Path2Models BMID000000140702: Porphyrin and chlorophyll metabolism
Organism: Lactobacillus crispatus (strain ST1)
6 reactions and 4 genes.
The model assigns no subsystems; reactions are grouped by the KEGG pathway of their KEGG reaction, so a group may be only a fragment of its pathway. Arrows are two-way because the pipeline did not curate directions.

- ATP + L-glutamate + tRNA(Glu) <=> diphosphate(3-) + AMP + L-glutamyl-tRNA(Glu) in the intracellular. L-glutamate:tRNA(Glu) ligase (AMP-forming) (EC 6.1.1.17, 6.1.1.24), encoded by LCRIS_00348 or MetaCyc_GIX1_362_MONOMER.
- 4 H(+) + 4 ADP + adenosylcobyrate + 4 L-glutamate + 4 phosphate <=> adenosylcob(III)yrinate a,c-diamide + 4 H2O + 4 ATP + 4 L-glutamine zwitterion in the intracellular. R05225 (EC 6.3.5.10), encoded by MetaCyc_GIX1_1988_MONOMER.
- 2 H(+) + heme b <=> Fe(2+) + Protoporphyrin in the intracellular. protoheme ferro-lyase (protoporphyrin-forming) (EC 4.99.1.1), no gene assigned.
- 3 hydrogen peroxide + Protoporphyrin <=> protoporphyrinogen(2-) + 3 dioxygen in the intracellular. protoporphyrinogen-IX:oxygen oxidoreductase (EC 1.3.3.4), encoded by MetaCyc_GIX1_825_MONOMER.
- 2 H(+) + dioxygen + coproporphyrinogen III(4-) <=> 2 CO(2) + 2 H2O + protoporphyrinogen(2-) in the intracellular. Coproporphyrinogen:oxygen oxidoreductase(decarboxylating) (EC 1.3.3.3), no gene assigned.
- 4 H(+) + uroporphyrinogen III(8-) <=> 4 CO(2) + coproporphyrinogen III(4-) in the intracellular. Uroporphyrinogen-III carboxy-lyase (EC 4.1.1.37), no gene assigned.